Anaplerotic Reactions in an organism or community that the file does not name
Subsystem of RU47_model (JuanJ092/RU47-modelos), a genome-scale metabolic model of an organism or community that the file does not name. It holds 7 reactions and 10 genes.
The model file names no subsystems; reactions are grouped by the subsystem or pathway that their identifiers have in BiGG, VMH, KEGG or MetaCyc, so a group may be only a fragment of its pathway.

reaction | equation | compartment | EC | gene rule | PMID
ICL: Isocitrate lyase | Isocitrate → Glyoxylate + Succinate | cytosol | 4.1.3.1 | WP_034146910.1 | -
MALS: Malate synthase | Acetyl-CoA + Glyoxylate + H2O → CoA + H+ + L-Malate | cytosol | 2.3.3.9 | WP_090451797.1 | -
ME2: Malic enzyme (NADP) | L-Malate + NADP+ → CO2 + NADPH + Pyruvate | cytosol | 1.1.1.40 | WP_008047852.1 | -
PPA: Inorganic diphosphatase | H2O + Diphosphate → H+ + 2 Phosphate | cytosol | 3.6.1.1 | WP_007990564.1 or WP_057716156.1 or WP_090452087.1 or WP_090456546.1 or WP_090456749.1 | -
PPA2: Inorganic triphosphatase | H2O + Inorganic triphosphate → H+ + Phosphate + Diphosphate | cytosol | 3.6.1.25 | WP_090452087.1 or WP_090456546.1 or WP_090456749.1 | -
PPC: Phosphoenolpyruvate carboxylase | CO2 + H2O + Phosphoenolpyruvate → H+ + Oxaloacetate + Phosphate | cytosol | 4.1.1.31 | WP_090453346.1 | -
PPCK: Phosphoenolpyruvate carboxykinase | ATP + Oxaloacetate → ADP + CO2 + Phosphoenolpyruvate | cytosol | 4.1.1.49 | WP_057712463.1 | -

Genes: WP_034146910.1, WP_090451797.1, WP_008047852.1, WP_007990564.1, WP_057716156.1, WP_090452087.1, WP_090456546.1, WP_090456749.1, WP_090453346.1, WP_057712463.1